One subsystem of target_model_Cluster19_t1pks (kaist-sbml/gem), a genome-scale metabolic model of an organism or community that the file does not name: 8 reactions and 9 genes.

1. alpha-D-Glucose aldose-ketose-isomerase
   alpha-D-glucose <=> D-Fructose  (cytoplasm)
   Genes: SAP1_RS27500 or SAP1_RS09405 or SAP1_RS27475 or SAP1_RS11670 or SAP1_RS09655 or SAP1_RS24415

2. protein-N(pi)-phosphohistidine:D-fructose 1-phosphotransferase
   D-Fructose 1-phosphate + Protein <=> Protein + D-Fructose  (cytoplasm)
   Genes: SAP1_RS20335

3. protein-N(pi)-phosphohistidine:L-sorbose 1-phosphotransferase
   keto-L-sorbose + Protein <=> Sorbose + Protein  (cytoplasm)
   Genes: SAP1_RS20335

4. protein-N(pi)-phosphohistidine:mannitol 1-phosphotransferase
   D-Mannitol + Protein <=> D-mannitol 1-phosphate + Protein  (cytoplasm)
   Genes: SAP1_RS20335

5. protein-N(pi)-phosphohistidine:D-mannose 6-phosphotransferase
   D-Mannose + Protein <=> Protein + D-Mannose 6-phosphate  (cytoplasm)
   Genes: SAP1_RS20335

6. protein-N(pi)-phosphohistidine:D-sorbitol 6-phosphotransferase
   Protein + D-Sorbitol <=> D-glucitol 6-phosphate + Protein  (cytoplasm)
   Genes: SAP1_RS20335

7. D-mannose-6-phosphate aldose-ketose-isomerase
   beta-D-fructofuranose 6-phosphate(2-) <=> D-Mannose 6-phosphate  (cytoplasm)
   Genes: SAP1_RS26110

8. Poly(beta-D-1,4-mannuronide) lyase
   (Alginate)n <=> Oligouronide  (cytoplasm)
   Genes: SAP1_RS04490

Genes: SAP1_RS20335, SAP1_RS27500, SAP1_RS09405, SAP1_RS27475, SAP1_RS11670, SAP1_RS09655, SAP1_RS24415, SAP1_RS26110, SAP1_RS04490

Subsystem: Fructose and mannose metabolism